Nocardia farcinica IFM 10152 (ModelSEED/ProjectNotebooks): Reactions with no subsystem (part 2 of 3)
Organism: Nocardia farcinica IFM 10152
378 reactions and 309 genes.

- CoA + Myristoyl-ACP <-> ACP + Myristoyl-CoA in the cytosol. tetradecanoyl-ACP:[acyl-carrier-protein] transferase, encoded by peg_1636.
- 1-tetradecanoyl-sn-glycerol 3-phosphate + Myristoyl-CoA -> CoA + 1,2-ditetradecanoyl-sn-glycerol 3-phosphate in the cytosol. myristoyl-1-acylglycerol-3-phosphate O-acyltransferase (EC 2.3.1.51), encoded by peg_1728 or peg_4117 or peg_674 or peg_224 or peg_225.
- 1,2-ditetradecanoyl-sn-glycerol 3-phosphate + CTP <-> CDP-1,2-ditetradecanoylglycerol + PPi in the cytosol. CDP-diacylglycerol synthetase (n-C14:0) (EC 2.7.7.41), encoded by peg_3984.
- CDP-1,2-ditetradecanoylglycerol + L-Serine -> H+ + CMP + phosphatidylserine ditetradecanoyl in the cytosol. Phosphatidylserine syntase (n-C14:0) (EC 2.7.8.8), encoded by peg_5076.
- 2 H+ + phosphatidylserine ditetradecanoyl <-> CO2 + phosphatidylethanolamine ditetradecanoyl in the cytosol. Phosphatidylserine decarboxylase (n-C14:0) (EC 4.1.1.65), encoded by peg_5077.
- Glycerol-3-phosphate + Myristoyl-CoA -> 1-tetradecanoyl-sn-glycerol 3-phosphate + CoA in the cytosol. myristoyl-glycerol-3-phosphate O-acyltransferase (EC 2.3.1.15), encoded by peg_675.
- 1-tetradecanoyl-sn-glycerol 3-phosphate + Myristoyl-ACP -> 1,2-ditetradecanoyl-sn-glycerol 3-phosphate + ACP in the cytosol. 1-tetradecanoyl-sn-glycerol 3-phosphate O-acyltransferase (n-C14:0) (EC 2.3.1.51), encoded by peg_1728 or peg_4117 or peg_674 or peg_224 or peg_225.
- Octodecanoyl-ACP + CoA <-> strcoa + ACP in the cytosol. stearyl-ACP:[acyl-carrier-protein] transferase (EC 2.3.1.3), encoded by peg_1636.
- 1-octadecanoyl-sn-glycerol 3-phosphate + strcoa -> 1,2-dioctadecanoyl-sn-glycerol 3-phosphate + CoA in the cytosol. stearoyl-1-acylglycerol-3-phosphate O-acyltransferase (EC 2.3.1.51), encoded by peg_1728 or peg_4117 or peg_674 or peg_224 or peg_225.
- 1,2-dioctadecanoyl-sn-glycerol 3-phosphate + CTP <-> PPi + CDP-1,2-dioctadecanoylglycerol in the cytosol. CDP-diacylglycerol synthetase (n-C18:0) (EC 2.7.7.41), encoded by peg_3984.
- L-Serine + CDP-1,2-dioctadecanoylglycerol -> phosphatidylserine dioctadecanoyl + H+ + CMP in the cytosol. Phosphatidylserine syntase (n-C18:0) (EC 2.7.8.8), encoded by peg_5076.
- phosphatidylserine dioctadecanoyl + 2 H+ <-> phosphatidylethanolamine dioctadecanoyl + CO2 in the cytosol. Phosphatidylserine decarboxylase (n-C18:0) (EC 4.1.1.65), encoded by peg_5077.
- 1,2-dioctadecanoyl-sn-glycerol 3-phosphate + H2O -> Phosphate + H+ + 1,2-Diacyl-sn-glycerol dioctadecanoyl in the cytosol. Phosphatidate phosphatase (n-C18:0) (EC 3.1.3.4), encoded by GAP.
- 1,2-Diacyl-sn-glycerol dioctadecanoyl + UDP-glucose <-> Monoglucosyl-1,2 distearoylglycerol + UDP in the cytosol. stearoyl-UDP-glucosyltransferase (monoglucosyl), encoded by INITIAL.
- Monoglucosyl-1,2 distearoylglycerol + UDP-glucose <-> Diglucosyl-1,2 distearoylglycerol + UDP in the cytosol. stearoyl-UDP-glucosyltransferase (diglucosyl), encoded by INITIAL.
- 24 CDPglycerol + Diglucosyl-1,2 distearoylglycerol <-> 24 CMP + Stearoyllipoteichoic acid (n=24), linked, unsubstituted in the cytosol. stearoyl-lipoteichoic acid synthesis (n=24), linked, unsubstituted (EC 2.7.8.12), encoded by INITIAL.
- 24 ATP + 24 D-Alanine + Stearoyllipoteichoic acid (n=24), linked, unsubstituted -> 24 AMP + 24 PPi + Stearoyllipoteichoic acid (n=24), linked, D-alanine substituted in the cytosol. stearoyl-lipoteichoic acid synthesis (n=24), unlinked, D-alanine substituted, encoded by INITIAL.
- 24 UDP-glucose + Stearoyllipoteichoic acid (n=24), linked, unsubstituted <-> Stearoyllipoteichoic acid (n=24), linked, glucose substituted + 24 UDP in the cytosol. stearoyl-lipoteichoic acid synthesis (n=24), linked, glucose substituted (EC 2.4.1.52), encoded by INITIAL.
- 24 UDP-N-acetylglucosamine + Stearoyllipoteichoic acid (n=24), linked, unsubstituted <-> 24 UDP + Stearoyllipoteichoic acid (n=24), linked, N-acetyl-D-glucosamine in the cytosol. stearoyl-lipoteichoic acid synthesis (n=24), linked, N-acetylglucosamine substituted (EC 2.7.8.-), encoded by peg_1092.
- Isobutyryl-CoA + ACP <-> CoA + isobutyryl-ACP in the cytosol. 2-methylpropionyl-CoA:[acyl-carrier-protein] transferase (EC 2.3.1.0), encoded by peg_1636.
- H+ + Malonyl-acyl-carrierprotein- + isobutyryl-ACP -> ACP + 4-methyl-3-oxo-pentanoyl-ACP + CO2 in the cytosol. 2-methylpropionyl-ACP:malonyl-[acyl-carrier-protein] C-acyltransferase (decarboxylating) (EC 2.3.1.0), encoded by peg_4786 or peg_3374 or peg_5078 or peg_1469 or peg_5186 or peg_1638 or peg_1913 or peg_5306.
- NADPH + H+ + 4-methyl-3-oxo-pentanoyl-ACP <-> NADP + 4-methyl-3-hydroxy-pentanoyl-ACP in the cytosol. 4-methyl-3-oxo-pentanoyl-ACP:NADP+ oxidoreductase (EC 1.1.1.0), encoded by peg_2331 or peg_3302 or peg_5249 or peg_3396 or peg_3332 or peg_2317 or peg_3408 or peg_4483 or peg_544 or peg_3280.
- NADPH + H+ + 5-methyl-3-oxo-hexanoyl-ACP <-> 5-methyl-3-hydroxy-hexanoyl-ACP + NADP in the cytosol. 5-methyl-3-oxo-hexanoyl-ACP:NADP+ oxidoreductase (EC 1.1.1.0), encoded by peg_2331 or peg_3302 or peg_5249 or peg_3396 or peg_3332 or peg_2317 or peg_3408 or peg_4483 or peg_544 or peg_3280.
- 5-methyl-3-hydroxy-hexanoyl-ACP <-> 5-methyl-trans-hex-2-enoyl-ACP + H2O in the cytosol. 5-methyl-3-hydroxy-hexanoyl-ACP hydro-lyase (EC 4.2.1.0), encoded by INITIAL.
- 5-methyl-trans-hex-2-enoyl-ACP + NADPH + H+ -> 5-methyl-hexanoyl-ACP + NADP in the cytosol. 5-methyl-trans-hex-2-enoyl-ACP:NADP+ oxidoreductase (A-specific) (EC 1.3.1.0), encoded by peg_1927 or peg_2939 or peg_3669.
- 5-methyl-hexanoyl-ACP + H+ + Malonyl-acyl-carrierprotein- -> 7-methyl-3-oxo-octanoyl-ACP + ACP + CO2 in the cytosol. 5-methyl-hexanoyl-ACP:malonyl-[acyl-carrier-protein] C-acyltransferase (decarboxylating) (EC 2.3.1.0), encoded by peg_4786 or peg_3374 or peg_5078 or peg_1469 or peg_5186 or peg_1638 or peg_1913 or peg_5306.
- NADPH + H+ + 7-methyl-3-oxo-octanoyl-ACP <-> 7-methyl-3-hydroxy-octanoyl-ACP + NADP in the cytosol. 7-methyl-3-oxo-octanoyl-ACP:NADP+ oxidoreductase (EC 1.1.1.0), encoded by peg_2331 or peg_3302 or peg_5249 or peg_3396 or peg_3332 or peg_2317 or peg_3408 or peg_4483 or peg_544 or peg_3280.
- 7-methyl-3-hydroxy-octanoyl-ACP <-> H2O + 7-methyl-trans-oct-2-enoyl-ACP in the cytosol. 7-methyl-3-hydroxy-octanoyl-ACP hydro-lyase (EC 4.2.1.0), encoded by INITIAL.
- NADPH + H+ + 7-methyl-trans-oct-2-enoyl-ACP -> 7-methyl-octanoyl-ACP + NADP in the cytosol. 7-methyl-trans-oct-2-enoyl-ACP:NADP+ oxidoreductase (A-specific) (EC 1.3.1.0), encoded by peg_1927 or peg_2939 or peg_3669.
- H+ + Malonyl-acyl-carrierprotein- + 7-methyl-octanoyl-ACP -> ACP + CO2 + 9-methyl-3-oxo-decanoyl-ACP in the cytosol. 7-methyl-octanoyl-ACP:malonyl-[acyl-carrier-protein] C-acyltransferase (decarboxylating) (EC 2.3.1.0), encoded by peg_4786 or peg_3374 or peg_5078 or peg_1469 or peg_5186 or peg_1638 or peg_1913 or peg_5306.
- NADPH + H+ + 9-methyl-3-oxo-decanoyl-ACP <-> 9-methyl-3-hydroxy-decanoyl-ACP + NADP in the cytosol. 9-methyl-3-oxo-decanoyl-ACP:NADP+ oxidoreductase (EC 1.1.1.0), encoded by peg_2331 or peg_3302 or peg_5249 or peg_3396 or peg_3332 or peg_2317 or peg_3408 or peg_4483 or peg_544 or peg_3280.
- 9-methyl-3-hydroxy-decanoyl-ACP <-> H2O + 9-methyl-trans-dec-2-enoyl-ACP in the cytosol. 9-methyl-3-hydroxy-decanoyl-ACP hydro-lyase (EC 4.2.1.0), encoded by INITIAL.
- NADPH + H+ + 9-methyl-trans-dec-2-enoyl-ACP -> 9-methyl-decanoyl-ACP + NADP in the cytosol. 9-methyl-trans-dec-2-enoyl-ACP:NADP+ oxidoreductase (A-specific) (EC 1.3.1.0), encoded by peg_1927 or peg_2939 or peg_3669.
- H+ + Malonyl-acyl-carrierprotein- + 9-methyl-decanoyl-ACP -> ACP + CO2 + 11-methyl-3-oxo-dodecanoyl-ACP in the cytosol. 9-methyl-decanoyl-ACP:malonyl-[acyl-carrier-protein] C-acyltransferase (decarboxylating) (EC 2.3.1.0), encoded by peg_4786 or peg_3374 or peg_5078 or peg_1469 or peg_5186 or peg_1638 or peg_1913 or peg_5306.
- NADPH + H+ + 11-methyl-3-oxo-dodecanoyl-ACP <-> 11-methyl-3-hydroxy-dodecanoyl-ACP + NADP in the cytosol. 11-methyl-3-oxo-dodecanoyl-ACP:NADP+ oxidoreductase (EC 1.1.1.0), encoded by peg_2331 or peg_3302 or peg_5249 or peg_3396 or peg_3332 or peg_2317 or peg_3408 or peg_4483 or peg_544 or peg_3280.
- 11-methyl-3-hydroxy-dodecanoyl-ACP <-> 11-methyl-trans-dodec-2-enoyl-ACP + H2O in the cytosol. 11-methyl-3-hydroxy-dodecanoyl-ACP hydro-lyase (EC 4.2.1.0), encoded by INITIAL.
- NADPH + H+ + 11-methyl-trans-dodec-2-enoyl-ACP -> 11-methyl-dodecanoyl-ACP + NADP in the cytosol. 11-methyl-trans-dodec-2-enoyl-ACP:NADP+ oxidoreductase (A-specific) (EC 1.3.1.0), encoded by peg_1927 or peg_2939 or peg_3669.
- H+ + 11-methyl-dodecanoyl-ACP + Malonyl-acyl-carrierprotein- -> 13-methyl-3-oxo-tetra-decanoyl-ACP + ACP + CO2 in the cytosol. 11-methyl-dodecanoyl-ACP:malonyl-[acyl-carrier-protein] C-acyltransferase (decarboxylating) (EC 2.3.1.0), encoded by peg_4786 or peg_3374 or peg_5078 or peg_1469 or peg_5186 or peg_1638 or peg_1913 or peg_5306.
- NADPH + H+ + 13-methyl-3-oxo-tetra-decanoyl-ACP <-> NADP + 13-methyl-3-hydroxy-tetra-decanoyl-ACP in the cytosol. 13-methyl-3-oxo-tetra-decanoyl-ACP:NADP+ oxidoreductase (EC 1.1.1.0), encoded by peg_2331 or peg_3302 or peg_5249 or peg_3396 or peg_3332 or peg_2317 or peg_3408 or peg_4483 or peg_544 or peg_3280.
- 13-methyl-3-hydroxy-tetra-decanoyl-ACP <-> H2O + 13-methyl-trans-tetra-dec-2-enoyl-ACP in the cytosol. 13-methyl-3-hydroxy-tetra-decanoyl-ACP hydro-lyase (EC 4.2.1.0), encoded by INITIAL.
- H+ + NADH + 13-methyl-trans-tetra-dec-2-enoyl-ACP -> NAD + 13-methyl-tetra-decanoyl-ACP in the cytosol. 13-methyl-trans-tetra-dec-2-enoyl-ACP:NAD+ oxidoreductase (A-specific) (EC 1.3.1.0), encoded by peg_3395.
- H+ + 13-methyl-tetra-decanoyl-ACP + Malonyl-acyl-carrierprotein- -> ACP + CO2 + 15-methyl-3-oxo-hexa-decanoyl-ACP in the cytosol. 13-methyl-tetra-decanoyl-ACP:malonyl-[acyl-carrier-protein] C-acyltransferase (decarboxylating) (EC 2.3.1.0), encoded by peg_4786 or peg_3374 or peg_5078 or peg_1469 or peg_5186 or peg_1638 or peg_1913 or peg_5306.
- NADPH + H+ + 15-methyl-3-oxo-hexa-decanoyl-ACP <-> 15-methyl-3-hydroxy-hexa-decanoyl-ACP + NADP in the cytosol. 15-methyl-3-oxo-hexa-decanoyl-ACP:NADP+ oxidoreductase (EC 1.1.1.0), encoded by peg_2331 or peg_3302 or peg_5249 or peg_3396 or peg_3332 or peg_2317 or peg_3408 or peg_4483 or peg_544 or peg_3280.
- 15-methyl-3-hydroxy-hexa-decanoyl-ACP <-> H2O + 15-methyl-trans-hexa-dec-2-enoyl-ACP in the cytosol. 15-methyl-3-hydroxy-hexa-decanoyl-ACP hydro-lyase (EC 4.2.1.0), encoded by INITIAL.
- H+ + 15-methyl-trans-hexa-dec-2-enoyl-ACP + NADH -> NAD + 15-methyl-hexa-decanoyl-ACP in the cytosol. 15-methyl-trans-hexa-dec-2-enoyl-ACP:NAD+ oxidoreductase (A-specific) (EC 1.3.1.0), encoded by peg_3395.
- NADPH + H+ + 15-methyl-trans-hexa-dec-2-enoyl-ACP -> 15-methyl-hexa-decanoyl-ACP + NADP in the cytosol. 15-methyl-trans-hexa-dec-2-enoyl-ACP:NADP+ oxidoreductase (A-specific) (EC 1.3.1.0), encoded by peg_1927 or peg_2939 or peg_3669.
- NADPH + H+ + 13-methyl-trans-tetra-dec-2-enoyl-ACP -> 13-methyl-tetra-decanoyl-ACP + NADP in the cytosol. 13-methyl-trans-tetra-dec-2-enoyl-ACP:NADP+ oxidoreductase (A-specific) (EC 1.3.1.0), encoded by peg_1927 or peg_2939 or peg_3669.
- H+ + 11-methyl-trans-dodec-2-enoyl-ACP + NADH -> NAD + 11-methyl-dodecanoyl-ACP in the cytosol. 11-methyl-trans-dodec-2-enoyl-ACP:NAD+ oxidoreductase (A-specific) (EC 1.3.1.0), encoded by peg_3395.
- H+ + 9-methyl-trans-dec-2-enoyl-ACP + NADH -> NAD + 9-methyl-decanoyl-ACP in the cytosol. 9-methyl-trans-dec-2-enoyl-ACP:NAD+ oxidoreductase (A-specific) (EC 1.3.1.0), encoded by peg_3395.
- H+ + 7-methyl-trans-oct-2-enoyl-ACP + NADH -> NAD + 7-methyl-octanoyl-ACP in the cytosol. 7-methyl-trans-oct-2-enoyl-ACP:NAD+ oxidoreductase (A-specific) (EC 1.3.1.0), encoded by peg_3395.
- 5-methyl-trans-hex-2-enoyl-ACP + H+ + NADH -> 5-methyl-hexanoyl-ACP + NAD in the cytosol. 5-methyl-trans-hex-2-enoyl-ACP:NAD+ oxidoreductase (A-specific) (EC 1.3.1.0), encoded by peg_3395.
- 4-methyl-3-oxo-hexanoyl-ACP + NADPH + H+ <-> 4-methyl-3-hydroxy-hexanoyl-ACP + NADP in the cytosol. 4-methyl-3-oxo-hexanoyl-ACP:NADP+ oxidoreductase (EC 1.1.1.0), encoded by peg_2331 or peg_3302 or peg_5249 or peg_3396 or peg_3332 or peg_2317 or peg_3408 or peg_4483 or peg_544 or peg_3280.
- 4-methyl-3-hydroxy-hexanoyl-ACP <-> 4-methyl-trans-hex-2-enoyl-ACP + H2O in the cytosol. 4-methyl-3-hydroxy-hexanoyl-ACP hydro-lyase (EC 4.2.1.0), encoded by INITIAL.
- 4-methyl-trans-hex-2-enoyl-ACP + NADPH + H+ -> NADP + 4-methyl-hexanoyl-ACP in the cytosol. 4-methyl-trans-hex-2-enoyl-ACP:NADP+ oxidoreductase (A-specific) (EC 1.3.1.0), encoded by peg_1927 or peg_2939 or peg_3669.
- H+ + Malonyl-acyl-carrierprotein- + 4-methyl-hexanoyl-ACP -> ACP + CO2 + 6-methyl-3-oxo-octanoyl-ACP in the cytosol. 4-methyl-hexanoyl-ACP:malonyl-[acyl-carrier-protein] C-acyltransferase (decarboxylating) (EC 2.3.1.0), encoded by peg_4786 or peg_3374 or peg_5078 or peg_1469 or peg_5186 or peg_1638 or peg_1913 or peg_5306.
- NADPH + H+ + 6-methyl-3-oxo-octanoyl-ACP <-> 6-methyl-3-hydroxy-octanoyl-ACP + NADP in the cytosol. 6-methyl-3-oxo-octanoyl-ACP:NADP+ oxidoreductase (EC 1.1.1.0), encoded by peg_2331 or peg_3302 or peg_5249 or peg_3396 or peg_3332 or peg_2317 or peg_3408 or peg_4483 or peg_544 or peg_3280.
- 6-methyl-3-hydroxy-octanoyl-ACP <-> 6-methyl-trans-oct-2-enoyl-ACP + H2O in the cytosol. 6-methyl-3-hydroxy-octanoyl-ACP hydro-lyase (EC 4.2.1.0), encoded by INITIAL.
- NADPH + H+ + 6-methyl-trans-oct-2-enoyl-ACP -> 6-methyl-octanoyl-ACP + NADP in the cytosol. 6-methyl-trans-oct-2-enoyl-ACP:NADP+ oxidoreductase (A-specific) (EC 1.3.1.0), encoded by peg_1927 or peg_2939 or peg_3669.
- 6-methyl-octanoyl-ACP + H+ + Malonyl-acyl-carrierprotein- -> ACP + CO2 + 8-methyl-3-oxo-decanoyl-ACP in the cytosol. 6-methyl-octanoyl-ACP:malonyl-[acyl-carrier-protein] C-acyltransferase (decarboxylating) (EC 2.3.1.0), encoded by peg_4786 or peg_3374 or peg_5078 or peg_1469 or peg_5186 or peg_1638 or peg_1913 or peg_5306.
- NADPH + H+ + 8-methyl-3-oxo-decanoyl-ACP <-> 8-methyl-3-hydroxy-decanoyl-ACP + NADP in the cytosol. 8-methyl-3-oxo-decanoyl-ACP:NADP+ oxidoreductase (EC 1.1.1.0), encoded by peg_2331 or peg_3302 or peg_5249 or peg_3396 or peg_3332 or peg_2317 or peg_3408 or peg_4483 or peg_544 or peg_3280.
- 8-methyl-3-hydroxy-decanoyl-ACP <-> 8-methyl-trans-dec-2-enoyl-ACP + H2O in the cytosol. 8-methyl-3-hydroxy-decanoyl-ACP hydro-lyase (EC 4.2.1.0), encoded by INITIAL.
- 8-methyl-trans-dec-2-enoyl-ACP + NADPH + H+ -> 8-methyl-decanoyl-ACP + NADP in the cytosol. 8-methyl-trans-dec-2-enoyl-ACP:NADP+ oxidoreductase (A-specific) (EC 1.3.1.0), encoded by peg_1927 or peg_2939 or peg_3669.
- H+ + 8-methyl-decanoyl-ACP + Malonyl-acyl-carrierprotein- -> 10-methyl-3-oxo-dodecanoyl-ACP + ACP + CO2 in the cytosol. 8-methyl-decanoyl-ACP:malonyl-[acyl-carrier-protein] C-acyltransferase (decarboxylating) (EC 2.3.1.0), encoded by peg_4786 or peg_3374 or peg_5078 or peg_1469 or peg_5186 or peg_1638 or peg_1913 or peg_5306.
- 10-methyl-3-oxo-dodecanoyl-ACP + NADPH + H+ <-> 10-methyl-3-hydroxy-dodecanoyl-ACP + NADP in the cytosol. 10-methyl-3-oxo-dodecanoyl-ACP:NADP+ oxidoreductase (EC 1.1.1.0), encoded by peg_2331 or peg_3302 or peg_5249 or peg_3396 or peg_3332 or peg_2317 or peg_3408 or peg_4483 or peg_544 or peg_3280.
- 10-methyl-3-hydroxy-dodecanoyl-ACP <-> H2O + 10-methyl-trans-dodec-2-enoyl-ACP in the cytosol. 10-methyl-3-hydroxy-dodecanoyl-ACP hydro-lyase (EC 4.2.1.0), encoded by INITIAL.
- NADPH + H+ + 10-methyl-trans-dodec-2-enoyl-ACP -> 10-methyl-dodecanoyl-ACP + NADP in the cytosol. 10-methyl-trans-dodec-2-enoyl-ACP:NADP+ oxidoreductase (A-specific) (EC 1.3.1.0), encoded by peg_1927 or peg_2939 or peg_3669.
- 10-methyl-dodecanoyl-ACP + H+ + Malonyl-acyl-carrierprotein- -> 12-methyl-3-oxo-tetra-decanoyl-ACP + ACP + CO2 in the cytosol. 10-methyl-dodecanoyl-ACP:malonyl-[acyl-carrier-protein] C-acyltransferase (decarboxylating) (EC 2.3.1.0), encoded by peg_4786 or peg_3374 or peg_5078 or peg_1469 or peg_5186 or peg_1638 or peg_1913 or peg_5306.
- 12-methyl-3-oxo-tetra-decanoyl-ACP + NADPH + H+ <-> NADP + 12-methyl-3-hydroxy-tetra-decanoyl-ACP in the cytosol. 12-methyl-3-oxo-tetra-decanoyl-ACP:NADP+ oxidoreductase (EC 1.1.1.0), encoded by peg_2331 or peg_3302 or peg_5249 or peg_3396 or peg_3332 or peg_2317 or peg_3408 or peg_4483 or peg_544 or peg_3280.
- 12-methyl-3-hydroxy-tetra-decanoyl-ACP <-> H2O + 12-methyl-trans-tetra-dec-2-enoyl-ACP in the cytosol. 12-methyl-3-hydroxy-tetra-decanoyl-ACP hydro-lyase (EC 4.2.1.0), encoded by INITIAL.
- NADPH + H+ + 12-methyl-trans-tetra-dec-2-enoyl-ACP -> 12-methyl-tetra-decanoyl-ACP + NADP in the cytosol. 12-methyl-trans-tetra-dec-2-enoyl-ACP:NADP+ oxidoreductase (A-specific) (EC 1.3.1.0), encoded by peg_1927 or peg_2939 or peg_3669.
- H+ + 12-methyl-tetra-decanoyl-ACP + Malonyl-acyl-carrierprotein- -> ACP + CO2 + 14-methyl-3-oxo-hexa-decanoyl-ACP in the cytosol. 12-methyl-tetra-decanoyl-ACP:malonyl-[acyl-carrier-protein] C-acyltransferase (decarboxylating) (EC 2.3.1.0), encoded by peg_4786 or peg_3374 or peg_5078 or peg_1469 or peg_5186 or peg_1638 or peg_1913 or peg_5306.
- NADPH + H+ + 14-methyl-3-oxo-hexa-decanoyl-ACP <-> 14-methyl-3-hydroxy-hexa-decanoyl-ACP + NADP in the cytosol. 14-methyl-3-oxo-hexa-decanoyl-ACP:NADP+ oxidoreductase (EC 1.1.1.0), encoded by peg_2331 or peg_3302 or peg_5249 or peg_3396 or peg_3332 or peg_2317 or peg_3408 or peg_4483 or peg_544 or peg_3280.
- 14-methyl-3-hydroxy-hexa-decanoyl-ACP <-> H2O + 14-methyl-trans-hexa-dec-2-enoyl-ACP in the cytosol. 14-methyl-3-hydroxy-hexa-decanoyl-ACP hydro-lyase (EC 4.2.1.0), encoded by INITIAL.
- NADPH + H+ + 14-methyl-trans-hexa-dec-2-enoyl-ACP -> 14-methyl-hexa-decanoyl-ACP + NADP in the cytosol. 14-methyl-trans-hexa-dec-2-enoyl-ACP:NADP+ oxidoreductase (A-specific) (EC 1.3.1.0), encoded by peg_1927 or peg_2939 or peg_3669.
- H+ + NADH + 14-methyl-trans-hexa-dec-2-enoyl-ACP -> 14-methyl-hexa-decanoyl-ACP + NAD in the cytosol. 14-methyl-trans-hexa-dec-2-enoyl-ACP:NAD+ oxidoreductase (A-specific) (EC 1.3.1.0), encoded by peg_3395.
- H+ + 12-methyl-trans-tetra-dec-2-enoyl-ACP + NADH -> 12-methyl-tetra-decanoyl-ACP + NAD in the cytosol. 12-methyl-trans-tetra-dec-2-enoyl-ACP:NAD+ oxidoreductase (A-specific) (EC 1.3.1.0), encoded by peg_3395.
- H+ + NADH + 10-methyl-trans-dodec-2-enoyl-ACP -> 10-methyl-dodecanoyl-ACP + NAD in the cytosol. 10-methyl-trans-dodec-2-enoyl-ACP:NAD+ oxidoreductase (A-specific) (EC 1.3.1.0), encoded by peg_3395.
- 8-methyl-trans-dec-2-enoyl-ACP + H+ + NADH -> NAD + 8-methyl-decanoyl-ACP in the cytosol. 8-methyl-trans-dec-2-enoyl-ACP:NAD+ oxidoreductase (A-specific) (EC 1.3.1.0), encoded by peg_3395.
- H+ + 6-methyl-trans-oct-2-enoyl-ACP + NADH -> 6-methyl-octanoyl-ACP + NAD in the cytosol. 6-methyl-trans-oct-2-enoyl-ACP:NAD+ oxidoreductase (A-specific) (EC 1.3.1.0), encoded by peg_3395.
- 4-methyl-trans-hex-2-enoyl-ACP + H+ + NADH -> NAD + 4-methyl-hexanoyl-ACP in the cytosol. 4-methyl-trans-hex-2-enoyl-ACP:NAD+ oxidoreductase (A-specific) (EC 1.3.1.0), encoded by peg_3395.
- 1-octadecanoyl-sn-glycerol 3-phosphate + Octadecanoyl-ACP -> 1,2-dioctadecanoyl-sn-glycerol 3-phosphate + ACP in the cytosol. 1-octadecanoyl-sn-glycerol 3-phosphate O-acyltransferase (n-C18:0) (EC 2.3.1.51), encoded by peg_1728 or peg_4117 or peg_674 or peg_224 or peg_225.
- 1-octadecanoyl-sn-glycerol 3-phosphate + H2O <-> H+ + Glycerol-3-phosphate + ocdca in the cytosol. Lysophospholipase L1 (2-acylglycerophosphotidate, n-C18:0) (periplasm) (EC 3.1.1.5), encoded by peg_1683 or peg_2903.
- Hexadecenoyl-ACP + Glycerol-3-phosphate -> ACP + 1-hexadec-9-enoyl-sn-glycerol 3-phosphate in the cytosol. glycerol-3-phosphate acyltransferase (C16:1) (EC 2.3.1.15), encoded by peg_675.
- Hexadecenoyl-ACP + 1-hexadec-9-enoyl-sn-glycerol 3-phosphate -> ACP + 1,2-dihexadec-9-enoyl-sn-glycerol 3-phosphate in the cytosol. 1-hexadec-7-enoyl-sn-glycerol 3-phosphate O-acyltransferase (n-C16:1) (EC 2.3.1.51), encoded by peg_1728 or peg_4117 or peg_674 or peg_224 or peg_225.
- CTP + 1,2-dihexadec-9-enoyl-sn-glycerol 3-phosphate <-> PPi + CDP-1,2-dihexadec-9-enoylglycerol in the cytosol. CDP-diacylglycerol synthetase (n-C16:1) (EC 2.7.7.41), encoded by peg_3984.
- L-Serine + CDP-1,2-dihexadec-9-enoylglycerol -> H+ + phosphatidylserine dihexadec-9-enoyl + CMP in the cytosol. Phosphatidylserine syntase (n-C16:1) (EC 2.7.8.8), encoded by peg_5076.
- 2 H+ + phosphatidylserine dihexadec-9-enoyl <-> phosphatidylethanolamine dihexadec-9enoyl + CO2 in the cytosol. Phosphatidylserine decarboxylase (n-C16:1) (EC 4.1.1.65), encoded by peg_5077.
- 1-hexadec-9-enoyl-sn-glycerol 3-phosphate + H2O <-> H+ + Glycerol-3-phosphate + hexadecenoate in the cytosol. Lysophospholipase L1 (2-acylglycerophosphotidate, n-C16:1) (periplasm) (EC 3.1.1.5), encoded by peg_1683 or peg_2903.
- Glycerol-3-phosphate + Octadecenoyl-ACP -> ACP + 1-octadec-11-enoyl-sn-glycerol 3-phosphate in the cytosol. glycerol-3-phosphate acyltransferase (C18:1) (EC 2.3.1.15), encoded by peg_675.
- 1-octadec-11-enoyl-sn-glycerol 3-phosphate + Octadecenoyl-ACP -> 1,2-dioctadec-11-enoyl-sn-glycerol 3-phosphate + ACP in the cytosol. 1-octadec-7-enoyl-sn-glycerol 3-phosphate O-acyltransferase (n-C18:1) (EC 2.3.1.51), encoded by peg_1728 or peg_4117 or peg_674 or peg_224 or peg_225.
- 1,2-dioctadec-11-enoyl-sn-glycerol 3-phosphate + CTP <-> CDP-1,2-dioctadec-11-enoylglycerol + PPi in the cytosol. CDP-diacylglycerol synthetase (n-C18:1) (EC 2.7.7.41), encoded by peg_3984.
- CDP-1,2-dioctadec-11-enoylglycerol + L-Serine -> phosphatidylserine dioctadec-11-enoyl + H+ + CMP in the cytosol. Phosphatidylserine syntase (n-C18:1) (EC 2.7.8.8), encoded by peg_5076.
- phosphatidylserine dioctadec-11-enoyl + 2 H+ <-> phosphatidylethanolamine dioctadec-11-enoyl + CO2 in the cytosol. Phosphatidylserine decarboxylase (n-C18:1) (EC 4.1.1.65), encoded by peg_5077.
- 1-octadec-11-enoyl-sn-glycerol 3-phosphate + H2O <-> H+ + Glycerol-3-phosphate + octadecenoate in the cytosol. Lysophospholipase L1 (2-acylglycerophosphotidate, n-C18:1) (periplasm) (EC 3.1.1.5), encoded by peg_1683 or peg_2903.
- Dodecanoyl-ACP + Glycerol-3-phosphate -> ACP + 1-dodecanoyl-sn-glycerol 3-phosphate in the cytosol. glycerol-3-phosphate acyltransferase (C12:0) (EC 2.3.1.15), encoded by peg_675.
- Dodecanoyl-ACP + 1-dodecanoyl-sn-glycerol 3-phosphate -> ACP + 1,2-didodecanoyl-sn-glycerol 3-phosphate in the cytosol. 1-tetradecanoyl-sn-glycerol 3-phosphate O-acyltransferase (n-C12:0) (EC 2.3.1.51), encoded by peg_1728 or peg_4117 or peg_674 or peg_224 or peg_225.
- 1,2-didodecanoyl-sn-glycerol 3-phosphate + CTP <-> PPi + CDP-1,2-didodecanoylglycerol in the cytosol. CDP-diacylglycerol synthetase (n-C12:0) (EC 2.7.7.41), encoded by peg_3984.
- CDP-1,2-didodecanoylglycerol + L-Serine -> H+ + phosphatidylserine didodecanoyl + CMP in the cytosol. Phosphatidylserine syntase (n-C12:0) (EC 2.7.8.8), encoded by peg_5076.
- 2 H+ + phosphatidylserine didodecanoyl <-> phosphatidylethanolamine didodecanoyl + CO2 in the cytosol. Phosphatidylserine decarboxylase (n-C12:0) (EC 4.1.1.65), encoded by peg_5077.
- Glycerol-3-phosphate + Tetradecenoyl-ACP -> ACP + 1-tetradec-7-enoyl-sn-glycerol 3-phosphate in the cytosol. glycerol-3-phosphate acyltransferase (C14:1) (EC 2.3.1.15), encoded by peg_675.
- 1-tetradec-7-enoyl-sn-glycerol 3-phosphate + Tetradecenoyl-ACP -> ACP + 1,2-ditetradec-7-enoyl-sn-glycerol 3-phosphate in the cytosol. 1-tetradec-7-enoyl-sn-glycerol 3-phosphate O-acyltransferase (n-C14:1) (EC 2.3.1.51), encoded by peg_1728 or peg_4117 or peg_674 or peg_224 or peg_225.
- CTP + 1,2-ditetradec-7-enoyl-sn-glycerol 3-phosphate <-> PPi + CDP-1,2-ditetradec-7-enoylglycerol in the cytosol. CDP-diacylglycerol synthetase (n-C14:1) (EC 2.7.7.41), encoded by peg_3984.
- CDP-1,2-ditetradec-7-enoylglycerol + L-Serine -> H+ + CMP + phosphatidylserine ditetradec-7-enoyl in the cytosol. Phosphatidylserine syntase (n-C14:1) (EC 2.7.8.8), encoded by peg_5076.
- 2 H+ + phosphatidylserine ditetradec-7-enoyl <-> CO2 + phosphatidylethanolamine ditetradec-7-enoyl in the cytosol. Phosphatidylserine decarboxylase (n-C14:1) (EC 4.1.1.65), encoded by peg_5077.
- Glycerol-3-phosphate + Myristoyl-ACP -> 1-tetradecanoyl-sn-glycerol 3-phosphate + ACP in the cytosol. glycerol-3-phosphate acyltransferase (C14:0) (EC 2.3.1.15), encoded by peg_675.
- Glycerol-3-phosphate + Palmitoyl-ACP -> 1-hexadecanoyl-sn-glycerol 3-phosphate + ACP in the cytosol. glycerol-3-phosphate acyltransferase (C16:0) (EC 2.3.1.15), encoded by peg_675.
- 1-hexadecanoyl-sn-glycerol 3-phosphate + Palmitoyl-ACP -> 1,2-dihexadecanoyl-sn-glycerol 3-phosphate + ACP in the cytosol. 1-hexadecanoyl-sn-glycerol 3-phosphate O-acyltransferase (n-C16:0) (EC 2.3.1.51), encoded by peg_1728 or peg_4117 or peg_674 or peg_224 or peg_225.
- 1,2-dihexadecanoyl-sn-glycerol 3-phosphate + CTP <-> PPi + CDP-1,2-dihexadecanoylglycerol in the cytosol. CDP-diacylglycerol synthetase (n-C16:0) (EC 2.7.7.41), encoded by peg_3984.
- L-Serine + CDP-1,2-dihexadecanoylglycerol -> H+ + CMP + phosphatidylserine dihexadecanoyl in the cytosol. Phosphatidylserine syntase (n-C16:0) (EC 2.7.8.8), encoded by peg_5076.
- 2 H+ + phosphatidylserine dihexadecanoyl <-> CO2 + phosphatidylethanolamine dihexadecanoyl in the cytosol. Phosphatidylserine decarboxylase (n-C16:0) (EC 4.1.1.65), encoded by peg_5077.
- 1-hexadecanoyl-sn-glycerol 3-phosphate + Palmitoyl-CoA -> 1,2-dihexadecanoyl-sn-glycerol 3-phosphate + CoA in the cytosol. palmitoyl-1-acylglycerol-3-phosphate O-acyltransferase (EC 2.3.1.51), encoded by peg_1728 or peg_4117 or peg_674 or peg_224 or peg_225.
- Glycerol-3-phosphate + Palmitoyl-CoA -> 1-hexadecanoyl-sn-glycerol 3-phosphate + CoA in the cytosol. palmitoyl-glycerol-3-phosphate O-acyltransferase (EC 2.3.1.15), encoded by peg_675.
- 2-hexadec-9-enoyl-sn-glycerol 3-phosphate + H2O <-> H+ + Glycerol-3-phosphate + hexadecenoate in the cytosol. Lysophospholipase L2 (2-acylglycerophosphotidate, n-C16:1) (EC 3.1.1.5), encoded by peg_1683 or peg_2903.
- 2-hexadecanoyl-sn-glycerol 3-phosphate + H2O <-> H+ + Glycerol-3-phosphate + Palmitate in the cytosol. Lysophospholipase L2 (2-acylglycerophosphotidate, n-C16:0) (EC 3.1.1.5), encoded by peg_1683 or peg_2903.
- H2O + 2-octadec-11-enoyl-sn-glycerol 3-phosphate <-> H+ + Glycerol-3-phosphate + octadecenoate in the cytosol. Lysophospholipase L2 (2-acylglycerophosphotidate, n-C18:1) (EC 3.1.1.5), encoded by peg_1683 or peg_2903.
- H2O + 2-octadecanoyl-sn-glycerol 3-phosphate <-> H+ + Glycerol-3-phosphate + ocdca in the cytosol. Lysophospholipase L2 (2-acylglycerophosphotidate, n-C18:0) (EC 3.1.1.5), encoded by peg_1683 or peg_2903.
- H2O + 2-tetradecanoyl-sn-glycerol 3-phosphate <-> Myristic acid + H+ + Glycerol-3-phosphate in the cytosol. Lysophospholipase L2 (2-acylglycerophosphotidate, n-C14:0) (EC 3.1.1.5), encoded by peg_1683 or peg_2903.
- 2-dodecanoyl-sn-glycerol 3-phosphate + H2O <-> H+ + Glycerol-3-phosphate + ddca in the cytosol. Lysophospholipase L2 (2-acylglycerophosphotidate, n-C12:0) (EC 3.1.1.5), encoded by peg_1683 or peg_2903.
- H2O + 2-tetradec-7-enoyl-sn-glycerol 3-phosphate <-> tetradecenoate + H+ + Glycerol-3-phosphate in the cytosol. Lysophospholipase L2 (2-acylglycerophosphotidate, n-C14:1) (EC 3.1.1.5), encoded by peg_1683 or peg_2903.
- 2-Acyl-sn-glycero-3-phosphoethanolamine tetradec-7-enoyl + H2O <-> tetradecenoate + Glycerophosphoethanolamine + H+ in the cytosol. Lysophospholipase L2 (2-acylglycerophosphoethanolamine, n-C14:1) (EC 3.1.1.5), encoded by peg_1683 or peg_2903.
- 2-Acyl-sn-glycero-3-phosphoethanolamine (n-C18:0) + H2O <-> Glycerophosphoethanolamine + H+ + ocdca_C18H35O2 in the cytosol. Lysophospholipase L2 (2-acylglycerophosphoethanolamine, n-C18:0), encoded by peg_1683 or peg_2903.
- 2-Acyl-sn-glycero-3-phosphoethanolamine dodecanoyl + H2O <-> Glycerophosphoethanolamine + H+ + ddca in the cytosol. Lysophospholipase L2 (2-acylglycerophosphoethanolamine, n-C12:0) (EC 3.1.1.5), encoded by peg_1683 or peg_2903.
- H2O + 2-Acyl-sn-glycero-3-phosphoethanolamine tetradecanoyl <-> Myristic acid + Glycerophosphoethanolamine + H+ in the cytosol. Lysophospholipase L2 (2-acylglycerophosphoethanolamine, n-C14:0) (EC 3.1.1.5), encoded by peg_1683 or peg_2903.
- H2O + 2-Acyl-sn-glycero-3-phosphoethanolamine (n-C16:0) <-> Glycerophosphoethanolamine + H+ + Palmitate in the cytosol. Lysophospholipase L2 (2-acylglycerophosphoethanolamine, n-C16:0) (EC 3.1.1.5), encoded by peg_1683 or peg_2903.
- 2-Acyl-sn-glycero-3-phosphoglycerol hexadecanoyl + H2O <-> H+ + Palmitate + Glycerophosphoglycerol in the cytosol. Lysophospholipase L2 (2-acylglycerophosphoglycerol, n-C16:0) (EC 3.1.1.5), encoded by peg_1683 or peg_2903.
- 1-Acyl-sn-glycero-3-phosphoglycerol hexadecanoyl + H2O <-> H+ + Palmitate + Glycerophosphoglycerol in the cytosol. Lysophospholipase L1 (2-acylglycerophosphoglycerol, n-C16:0) (periplasm) (EC 3.1.1.5), encoded by peg_1683 or peg_2903.
- 1-Acyl-sn-glycero-3-phosphoethanolamine hexadecanoyl + H2O <-> Glycerophosphoethanolamine + H+ + Palmitate in the cytosol. Lysophospholipase L1 (2-acylglycerophosphoethanolamine, n-C16:0) (periplasm) (EC 3.1.1.5), encoded by peg_1683 or peg_2903.
- 2-Acyl-sn-glycero-3-phosphoethanolamine (n-C18:0) + H2O <-> Glycerophosphoethanolamine + H+ + ocdca in the cytosol. Lysophospholipase L2 (2-acylglycerophosphoethanolamine, n-C18:0) (EC 3.1.1.5), encoded by peg_1683 or peg_2903.
- 2-Acyl-sn-glycero-3-phosphoethanolamine hexadec-9-enoyl + H2O <-> Glycerophosphoethanolamine + H+ + hexadecenoate in the cytosol. Lysophospholipase L2 (2-acylglycerophosphoethanolamine, n-C16:1) (EC 3.1.1.5), encoded by peg_1683 or peg_2903.
- H2O + 2-Acyl-sn-glycero-3-phosphoethanolamine octadec-11-enoyl <-> Glycerophosphoethanolamine + H+ + octadecenoate in the cytosol. Lysophospholipase L2 (2-acylglycerophosphoethanolamine, n-C18:1) (EC 3.1.1.5), encoded by peg_1683 or peg_2903.